EMBL GEMs Streptococcus sobrinus DSM 20742 ATCC 33478: genome-scale metabolic model of Streptococcus sobrinus DSM 20742 ATCC 33478
Built automatically with CarveMe from the RefSeq genome (Machado et al. 2018, PMID 30192979).

The model has 1059 reactions, 803 metabolites and 452 genes. Metabolites by compartment: cytosol 608, extracellular space 128, periplasm 67.
The model file names no subsystems; reactions are grouped by the subsystem or pathway that their identifiers have in BiGG, VMH, KEGG or MetaCyc, so a group may be only a fragment of its pathway.

Subsystems (reactions, genes):
- Exchange and demand reactions: 128, 0
- Cell Envelope Biosynthesis: 101, 32
- Transport: 82, 64
- Nucleotide Salvage Pathway: 74, 37
- Glycerophospholipid metabolism: 69, 9
- Cofactor and Prosthetic Group Biosynthesis: 67, 46
- Alternate Carbon Metabolism: 52, 38
- Transport, Inner Membrane: 47, 15
- Transport, extracellular: 29, 12
- Transport, Outer Membrane Porin: 22, 1
- Arginine and proline metabolism: 22, 15
- Purine and Pyrimidine Biosynthesis: 22, 22
- Inorganic Ion Transport and Metabolism: 22, 9
- Methionine Metabolism: 21, 13
- Tyrosine, Tryptophan, and Phenylalanine Metabolism: 19, 21
- Glycolysis / Gluconeogenesis: 18, 26
- Valine, leucine, and isoleucine metabolism: 14, 10
- Amino acids and related molecules: 14, 11
- Threonine and Lysine Metabolism: 13, 11
- Cysteine Metabolism: 12, 10
- Histidine metabolism: 10, 12
- Reactions with no subsystem: 10, 7
- Folate Metabolism: 10, 8
- Membrane Metabolism: 9, 0
- Nucleotides and nucleic acids: 8, 4
- Glycine and Serine Metabolism: 8, 8
- Transport, Outer Membrane: 7, 1
- 4 hydroxyphenylacetate catabolism: 7, 1
- Membrane Lipid Metabolism: 7, 4
- Carbohydrates and related molecules: 7, 3
- Pentose phosphate pathway: 7, 4
- Pyruvate metabolism: 6, 5
- Butanoate metabolism: 6, 4
- Alanine and Aspartate Metabolism: 6, 6
- Sterol Biosynthesis: 6, 3
- Citric Acid Cycle: 5, 3
- Methylglyoxal Metabolism: 5, 6
- NAD Metabolism: 5, 4
- Aromatic Compound degradation: 4, 1
- Pyrimidine metabolism: 4, 3
- Anaplerotic Reactions: 4, 5
- Galactose metabolism: 3, 4
- Lysine biosynthesis: 3, 2
- Nucleotide Metabolism: 3, 3
- Fatty Acid Metabolism: 3, 0
- Vitamins and Cofactor Biosynthesis: 2, 1
- ATP-driven transport: 2, 8
- Starch and sucrose metabolism: 2, 4
- Oxidative Phosphorylation: 2, 4
- Purine metabolism: 2, 2
- Folate biosynthesis: 2, 0
- Polyprenyl Metabolism: 2, 1
- Fructose and mannose metabolism: 2, 3
- Glutamate metabolism: 2, 2
- Glyoxylate Metabolism: 2, 1
- Calvin cycle/Pentose phosphate pathway: 2, 1
- Biomass and maintenance functions: 2, 3
- Gluconeogenesis: 2, 1
- Glycine, serine, alanine, and threonine metabolism: 2, 2
- Carbohydrate Metabolism: 1, 1
- Pyruvate Met: 1, 1
- Nucleotides: 1, 1
- Purine metabolism (De novo): 1, 2
- Phenylalanine, tyrosine and tryptophan biosynthesis: 1, 2
- Nitrogen metabolism: 1, 1
- Cellulose Metabolism: 1, 0
- Alternate Carbon and Nitrogen source, Amines and Polyamines Metabolism: 1, 0
- Other Amino Acid Metabolism: 1, 1
- Glycerolipid metabolism: 1, 1
- Energy Metabolism: 1, 0
- Fatty acid synthesis: 1, 0
- Glyoxylate and dicarboxylate metabolism: 1, 1
- Tyrosine metabolism: 1, 1
- ICIT transport: 1, 1
- Nicotinate and nicotinamide metabolism: 1, 1
- Amino Acid Metabolism: 1, 2
- TCA cycle: 1, 2
- Propanoate metabolism: 1, 0
- Starch metabolism: 1, 1
- Vitamin B6 metabolism: 1, 0
- Pyridoxine Metabolism: 1, 0
- Raffinose Metabolism: 1, 2
- Carbon fixation: 1, 0
- Glycogen and sucrose metabolism: 1, 0
- Oxidoreduction of electron transfer metabolites: 1, 1
- Lipopolysaccharide biosynthesis: 1, 1
- Cofactor and Prosthetic Group Metabolism: 1, 2
- Thiamine metabolism: 1, 0
- Tryptophan metabolism: 1, 1

Biomass reaction Biomass reaction: 0.000215957 10-Formyltetrahydrofolate + 0.497466 L-Alanine + 0.000215957 S-Adenosyl-L-methionine + 0.286451 L-Arginine + 0.233442 L-Asparagine + 0.233442 L-Aspartate + 52.4155 ATP + 0.00504062 Calcium + 0.00504062 Chloride + 0.000557809 Coenzyme A + 9.68419e-05 Co2+ + 0.129292 CTP + 0.000686609 Cu2+ + 0.0886878 L-Cysteine + 0.0253397 DATP + 0.0261638 DCTP + 0.0261638 DGTP + 0.0253397 DTTP + 0.000215957 Flavin adenine dinucleotide oxidized + 0.00650293 Fe2+ + 0.00756142 Fe3+ + 0.254849 L-Glutamine + 0.254849 L-Glutamate + 0.59329 Glycine + 0.208303 GTP + 47.0666 H2O + 0.0917461 L-Histidine + 0.281354 L-Isoleucine + 0.189029 Potassium + 0.436303 L-Leucine + 0.332324 L-Lysine + 0.148832 L-Methionine + 0.00840103 Magnesium + 0.000215957 5,10-Methylenetetrahydrofolate + 0.000669178 Mn2+ + 9.68419e-05 Menaquinol 8 + 0.00177318 Nicotinamide adenine dinucleotide + 0.000432883 Nicotinamide adenine dinucleotide phosphate + 0.179414 L-Phenylalanine + 0.214074 L-Proline + 0.000215957 Pyridoxal 5'-phosphate + 0.000215957 Riboflavin + 0.208977 L-Serine + 0.004201 Sulfate + 0.000215957 5,6,7,8-Tetrahydrofolate + 0.000215957 Thiamine diphosphate + 0.245675 L-Threonine + 0.0550478 L-Tryptophan + 0.133541 L-Tyrosine + 0.0968419 Undecaprenyl-diphospho-N-acetylmuramoyl-(N-acetylglucosamine)-L-ala-D-glu-meso-2,6-diaminopimeloyl-D-ala-D-ala + 0.139553 UTP + 0.409798 L-Valine + 0.000330231 Zinc => 52.2462 ADP + 52.2462 H+ + 52.242 Phosphate + 0.749462 Diphosphate